Biosynthesis of siderophore group nonribosomal peptides in Pseudomonas aeruginosa PAO1
Subsystem of iPae_1146_medium (maxm4/paSAmcs), a genome-scale metabolic model of Pseudomonas aeruginosa PAO1. It holds 9 reactions and 15 genes.

1. L-ornithine 5-monooxygenase, EC 1.14.13.-
   NADPH + O2 + Ornithine -> H2O + NADP + N5-hydroxy-L-ornithine  (cytoplasm)
   Genes: pvdA

2. hydroxy-L-ornithine formylase
   N5-hydroxy-L-ornithine + 10-Formyltetrahydrofolate -> Tetrahydrofolate + N5-formyl-N5-hydroxy-L-ornithine  (cytoplasm)
   Genes: pvdF

3. ferribactin synthase complex
   L-Glutamate + 2 L-Threonine + L-Arginine + 2 L-Serine + L-Tyrosine + L-2,4-Diaminobutyrate + 2 N5-formyl-N5-hydroxy-L-ornithine + L-Lysine -> 2 H+ + 12 H2O + ferribactin  (cytoplasm)
   Genes: pvdD and pvdJ and PA2402 and pvdL

4. maturation of pyoverdine I
   O2 + ferribactin -> H2O + pyoverdine  (cytoplasm)
   Genes: pvdE

5. isochorismatase, EC 3.3.2.1
   H2O + Isochorismate -> Pyruvate + 2,3-Dihydroxy-2,3-dihydrobenzoate  (cytoplasm)
   Genes: phzD2 or phzD1

6. isochorismate pyruvate lyase, EC 4.2.99.21
   Isochorismate -> Pyruvate + salicylate  (cytoplasm)
   Genes: pchB

7. pyochelin synthase complex
   NADPH + salicylate + 2 L-Cysteine + S-Adenosyl-L-methionine <-> 4 H2O + NADP + pyochelin + S-Adenosyl-homocysteine  (cytoplasm)
   Genes: pchD and pchE and pchF and pchG

8. 2,3-dihydroxybenzoate adenylate synthase, EC 2.7.7.58
   H+ + ATP + 2,3-Dihydroxybenzoate <-> PPi + (2,3-Dihydroxybenzoyl)adenylate  (cytoplasm)

9. enterochelin synthase, EC 6.3.2.14
   3 (2,3-Dihydroxybenzoyl)adenylate + 3 (L-Seryl)adenylate <-> 9 H+ + 6 AMP + Enterobactin  (cytoplasm)
   Genes: pcpS